Ubiquinone and other terpenoid-quinone biosynthesis in Lactobacillus rhamnosus LMS2-1
Subsystem of AGORA 1.03 Lactobacillus rhamnosus LMS2-1, a genome-scale metabolic model of Lactobacillus rhamnosus LMS2-1. It holds 3 reactions and 3 genes.

1. S-adenosylmethione:2-demthylmenaquinone methyltransferase (menaquinone 8) (AMMQT8r)
   2-Demethylmenaquinone 8 + S-Adenosyl-L-methionine <-> S-Adenosyl-L-homocysteine + H+ + Menaquinone 8  (cytosol)
   Genes: 525361.3.peg.2070

2. 2-heptaprenyl-1,4-naphthoquinone methyltransferase (EC 2.1.1.163) (PHYQS)
   S-Adenosyl-L-methionine + Demethylphylloquinone <-> S-Adenosyl-L-homocysteine + H+ + phylloquinone  (cytosol)
   Genes: 525361.3.peg.2070

3. Octaprenyl-hydroxybenzoate decarboxylase (OPHBDC), EC 4.1.1.98
   3-Octaprenyl-4-hydroxybenzoate + H+ -> 2-Octaprenylphenol + CO2  (cytosol)
   Genes: 525361.3.peg.1195 and 525361.3.peg.1196